biotin biosynthesis I in Ligilactobacillus salivarius
Subsystem of Ligilactobacillus_salivarius_MAG_01__testmultiplegenomes.RAST.fbamodel (TheMEMOLab/SalmonMicrobialGenomeAtlas_SMGA), a genome-scale metabolic model of Ligilactobacillus salivarius. It holds 6 reactions and 5 genes.
The model file names no subsystems; reactions are grouped by the subsystem or pathway that their identifiers have in BiGG, VMH, KEGG or MetaCyc, so a group may be only a fragment of its pathway.

1. 3 oxo glutaryl acp methyl ester synthase
   Malonyl-acyl-carrierprotein- + Malonyl-acp-methyl-ester <-> CO2 + ACP + 3-Ketoglutaryl-ACP-methyl-ester  (cytosol_0)
   Genes: Ligilactobacillus_salivarius_MAG_01__testmultiplegenomes.RAST.CDS.737

2. 3-oxo-glutaryl-[acp] methyl ester reductase, EC 1.1.1.100
   NADPH + H+ + 3-Ketoglutaryl-ACP-methyl-ester <-> NADP + 3-Hydroxyglutaryl-ACP-methyl-ester  (cytosol_0)
   Genes: Ligilactobacillus_salivarius_MAG_01__testmultiplegenomes.RAST.CDS.736

3. RXN-11477, EC 4.2.1.59
   3-Hydroxyglutaryl-ACP-methyl-ester -> H2O + Enoylglutaryl-ACP-methyl-esters  (cytosol_0)
   Genes: Ligilactobacillus_salivarius_MAG_01__testmultiplegenomes.RAST.CDS.739 or Ligilactobacillus_salivarius_MAG_01__testmultiplegenomes.RAST.CDS.731

4. RXN-11478, EC 1.3.1.10
   NADPH + H+ + Enoylglutaryl-ACP-methyl-esters <-> NADP + Glutaryl-ACP-methyl-esters  (cytosol_0)
   Genes: Ligilactobacillus_salivarius_MAG_01__testmultiplegenomes.RAST.CDS.743

5. 3-oxo-pimeloyl-[acp] methyl ester reductase, EC 1.1.1.100
   NADPH + H+ + 3-Ketopimeloyl-ACP-methyl-esters <-> NADP + 3-hydroxypimeloyl-ACP-methyl-esters  (cytosol_0)
   Genes: Ligilactobacillus_salivarius_MAG_01__testmultiplegenomes.RAST.CDS.736

6. RXN-11481, EC 4.2.1.59
   3-hydroxypimeloyl-ACP-methyl-esters -> H2O + Enoylpimeloyl-ACP-methyl-esters  (cytosol_0)
   Genes: Ligilactobacillus_salivarius_MAG_01__testmultiplegenomes.RAST.CDS.739 or Ligilactobacillus_salivarius_MAG_01__testmultiplegenomes.RAST.CDS.731